One subsystem of AGORA2 Staphylococcus aureus subsp aureus 21236, a genome-scale metabolic model of Staphylococcus aureus subsp aureus 21236, version 2.01: 180 reactions and 139 genes (part 1 of 2).

1. 2-Oxobutanoate transport via proton symport, reversible
   2-Oxobutanoate [extracellular space] + proton [extracellular space] <=> 2-Oxobutanoate [cytosol] + proton [cytosol]

2. Acetaldehyde Reversible Transport
   Acetaldehyde [extracellular space] <=> Acetaldehyde [cytosol]

3. N-Acetyl-D-glucosamine transport via PEP:Pyr PTS, EC 2.7.1.69
   N-acetyl-D-glucosamine [extracellular space] + Phosphoenolpyruvate [cytosol] => N-acetyl-D-glucosamine 6-phosphate(2-) [cytosol] + Pyruvate [cytosol]
   Genes: SA21236_RS13220 and unknown gene and (SA21236_RS05110 or SA21236_RS08110) and (SA21236_RS05110 or SA21236_RS08110)

4. N-acetylneuraminic acid uptake via ABC transporter
   N-acetylneuraminate [extracellular space] + ATP [cytosol] + Water [cytosol] => N-acetylneuraminate [cytosol] + ADP [cytosol] + proton [cytosol] + hydrogenphosphate [cytosol]

5. R acetoin diffusion
   (R)-Acetoin [extracellular space] <=> (R)-Acetoin [cytosol]

6. acetate transporter
   Acetate [extracellular space] <=> Acetate [cytosol]

7. Adenosine Transport Cnt3
   Adenosine [extracellular space] + proton [extracellular space] <=> Adenosine [cytosol] + proton [cytosol]
   Genes: SA21236_RS13715

8. 2-oxoglutarate reversible transport via symport
   2-Oxoglutarate [extracellular space] + proton [extracellular space] <=> 2-Oxoglutarate [cytosol] + proton [cytosol]
   Genes: SA21236_RS09055

9. L-alanyl-L-aspartate transport via ABC system
   L-alanyl-L-aspartate [extracellular space] + ATP [cytosol] + Water [cytosol] => ADP [cytosol] + L-alanyl-L-aspartate [cytosol] + proton [cytosol] + hydrogenphosphate [cytosol]
   Genes: (SA21236_RS14625 or SA21236_RS14605) or (SA21236_RS14635 or SA21236_RS14595) or (SA21236_RS14600 or SA21236_RS14620) or SA21236_RS06390 or (SA21236_RS04970 or SA21236_RS14615 or SA21236_RS14610)

10. L-alanyl-L-glutamine transport via ABC system
   L-alanyl-L-glutamine [extracellular space] + ATP [cytosol] + Water [cytosol] => ADP [cytosol] + L-alanyl-L-glutamine [cytosol] + proton [cytosol] + hydrogenphosphate [cytosol]
   Genes: (SA21236_RS14605 or SA21236_RS14625) or (SA21236_RS14595 or SA21236_RS14635) or (SA21236_RS14620 or SA21236_RS14600) or SA21236_RS06390 or (SA21236_RS14610 or SA21236_RS04970 or SA21236_RS14615)

11. L-alanyl-L-glutamate transport via ABC system
   L-alanyl-L-glutamate [extracellular space] + ATP [cytosol] + Water [cytosol] => ADP [cytosol] + L-alanyl-L-glutamate [cytosol] + proton [cytosol] + hydrogenphosphate [cytosol]
   Genes: (SA21236_RS14625 or SA21236_RS14605) or (SA21236_RS14595 or SA21236_RS14635) or (SA21236_RS14620 or SA21236_RS14600) or SA21236_RS06390 or (SA21236_RS04970 or SA21236_RS14615 or SA21236_RS14610)

12. L-alanylglycine transport via ABC system
   L-alanylglycine [extracellular space] + ATP [cytosol] + Water [cytosol] => ADP [cytosol] + L-alanylglycine [cytosol] + proton [cytosol] + hydrogenphosphate [cytosol]
   Genes: (SA21236_RS14605 or SA21236_RS14625) or (SA21236_RS14595 or SA21236_RS14635) or (SA21236_RS14600 or SA21236_RS14620) or SA21236_RS06390 or (SA21236_RS14615 or SA21236_RS04970 or SA21236_RS14610)

13. L-alanyl-L-histidine transport via ABC system
   L-alanyl-L-histidine [extracellular space] + ATP [cytosol] + Water [cytosol] => ADP [cytosol] + L-alanyl-L-histidine [cytosol] + proton [cytosol] + hydrogenphosphate [cytosol]
   Genes: (SA21236_RS14625 or SA21236_RS14605) or (SA21236_RS14595 or SA21236_RS14635) or (SA21236_RS14600 or SA21236_RS14620) or SA21236_RS06390 or (SA21236_RS14610 or SA21236_RS14615 or SA21236_RS04970)

14. L-alanyl-L-leucine transport via ABC system
   L-alanyl-L-leucine [extracellular space] + ATP [cytosol] + Water [cytosol] => ADP [cytosol] + L-alanyl-L-leucine [cytosol] + proton [cytosol] + hydrogenphosphate [cytosol]
   Genes: (SA21236_RS14605 or SA21236_RS14625) or (SA21236_RS14595 or SA21236_RS14635) or (SA21236_RS14620 or SA21236_RS14600) or SA21236_RS06390 or (SA21236_RS04970 or SA21236_RS14615 or SA21236_RS14610)

15. Transport of Alanine via Pat4
   L-alanine [extracellular space] <=> L-alanine [cytosol]
   Genes: 904739.3.765.peg or 904739.3.1346.peg

16. L-alanyl-L-threonine transport via ABC system
   L-alanyl-L-threonine [extracellular space] + ATP [cytosol] + Water [cytosol] => ADP [cytosol] + L-alanyl-L-threonine [cytosol] + proton [cytosol] + hydrogenphosphate [cytosol]
   Genes: (SA21236_RS14625 or SA21236_RS14605) or (SA21236_RS14595 or SA21236_RS14635) or (SA21236_RS14620 or SA21236_RS14600) or SA21236_RS06390 or (SA21236_RS04970 or SA21236_RS14615 or SA21236_RS14610)

17. L-alanine transport in via proton symport
   L-alanine [extracellular space] + proton [extracellular space] => L-alanine [cytosol] + proton [cytosol]
   Genes: SA21236_RS15280

18. Alanine-Sodium Symporter
   L-alanine [extracellular space] + Sodium [extracellular space] => L-alanine [cytosol] + Sodium [cytosol]
   Genes: SA21236_RS14720

19. arbutin transport via PEP:Pyr PTS
   Arbutin [extracellular space] + Phosphoenolpyruvate [cytosol] => Arbutin 6-phosphate [cytosol] + Pyruvate [cytosol]
   Genes: unknown genes and SA21236_RS13220 and unknown gene

20. L-arabinose transport via ABC system, EC 3.6.3.17
   L-arabinose [extracellular space] + ATP [cytosol] + Water [cytosol] => ADP [cytosol] + L-arabinose [cytosol] + proton [cytosol] + hydrogenphosphate [cytosol]
   Genes: SA21236_RS04855

21. L-arginine transport via ABC system, EC 3.6.3.21
   L-arginine [extracellular space] + ATP [cytosol] + Water [cytosol] => ADP [cytosol] + L-arginine [cytosol] + proton [cytosol] + hydrogenphosphate [cytosol]
   Genes: 904739.3.2_30.peg

22. Y+Lat2 Utilized Transport
   L-arginine [extracellular space] + Ornithine [cytosol] <=> L-arginine [cytosol] + Ornithine [extracellular space]
   Genes: 904739.3.1047.peg or 904739.3.2045.peg

23. arsenobetaine transport in via ABC system
   Arsenobetaine [extracellular space] + ATP [cytosol] + Water [cytosol] => ADP [cytosol] + Arsenobetaine [cytosol] + proton [cytosol] + hydrogenphosphate [cytosol]
   Genes: unknown genes and SA21236_RS12750

24. arsenobetaine transport in via proton symport
   Arsenobetaine [extracellular space] + proton [extracellular space] <=> Arsenobetaine [cytosol] + proton [cytosol]
   Genes: SA21236_RS11965 or SA21236_RS07450

25. arsenite transport via diffusion
   arsenite [extracellular space] <=> arsenite [cytosol]
   Genes: SA21236_RS08330

26. Arsenate transport via permease
   arsenate [extracellular space] <=> arsenate [cytosol]
   Genes: SA21236_RS08330

27. L-aspartate reversible transport via proton symport
   L-aspartate [extracellular space] + proton [extracellular space] <=> L-aspartate [cytosol] + proton [cytosol]
   Genes: SA21236_RS11145

28. Biotin transport via ABC system
   ATP [cytosol] + Biotin [extracellular space] + Water [cytosol] => ADP [cytosol] + Biotin [cytosol] + proton [cytosol] + hydrogenphosphate [cytosol]

29. Benzamide transport via proton symport
   Benzamide [extracellular space] + proton [extracellular space] <=> Benzamide [cytosol] + proton [cytosol]

30. beta-glucuronidase reaction product export Benzoate
   benzoate [cytosol] => benzoate [extracellular space]

31. Calcium transport via proton antiport, irreversible
   calcium(2+) [extracellular space] + proton [cytosol] => calcium(2+) [cytosol] + proton [extracellular space]

32. cadmium transport out via ABC system, EC 3.6.3.3, 3.6.3.46
   ATP [cytosol] + Cadmium [cytosol] + Water [cytosol] => ADP [cytosol] + Cadmium [extracellular space] + proton [cytosol] + hydrogenphosphate [cytosol]
   Genes: SA21236_RS14955

33. L-cysteinylglycine transport via ABC system
   ATP [cytosol] + L-cysteinylglycine [extracellular space] + Water [cytosol] => ADP [cytosol] + L-cysteinylglycine [cytosol] + proton [cytosol] + hydrogenphosphate [cytosol]
   Genes: (SA21236_RS14605 or SA21236_RS14625) or (SA21236_RS14635 or SA21236_RS14595) or (SA21236_RS14620 or SA21236_RS14600) or SA21236_RS06390 or (SA21236_RS14610 or SA21236_RS04970 or SA21236_RS14615)

34. choline transport via ABC system
   ATP [cytosol] + Choline [extracellular space] + Water [cytosol] => ADP [cytosol] + Choline [cytosol] + proton [cytosol] + hydrogenphosphate [cytosol]
   Genes: (SA21236_RS10835 and SA21236_RS10840 and SA21236_RS10850 and SA21236_RS10845) or SA21236_RS12745

35. choline transport via proton symport, reversible
   Choline [extracellular space] + proton [extracellular space] <=> Choline [cytosol] + proton [cytosol]
   Genes: SA21236_RS09445

36. Choline ABC transport
   ATP [cytosol] + Choline sulfate [extracellular space] + Water [cytosol] => ADP [cytosol] + Choline sulfate [cytosol] + proton [cytosol] + hydrogenphosphate [cytosol]
   Genes: SA21236_RS10850 and SA21236_RS10845 and SA21236_RS10840 and SA21236_RS10835

37. CO2 Transporter via Diffusion
   Carbon dioxide [extracellular space] <=> Carbon dioxide [cytosol]

38. cobalt transport in/out via permease (no H+)
   Co2+ [cytosol] <=> Co2+ [extracellular space]
   Genes: SA21236_RS11175 or SA21236_RS11330

39. L-carnitine transport via ABC system
   ATP [cytosol] + L-Carnitine [extracellular space] + Water [cytosol] => ADP [cytosol] + L-Carnitine [cytosol] + proton [cytosol] + hydrogenphosphate [cytosol]
   Genes: SA21236_RS10835 and SA21236_RS10840 and SA21236_RS10845 and SA21236_RS10850

40. Crotono-betaine ABC transport
   ATP [cytosol] + crotonobetaine [extracellular space] + Water [cytosol] => ADP [cytosol] + crotonobetaine [cytosol] + proton [cytosol] + hydrogenphosphate [cytosol]
   Genes: unknown genes and SA21236_RS12750

41. L-cysteine transport via ABC system, EC 3.6.3.21
   ATP [cytosol] + L-cysteine [extracellular space] + Water [cytosol] => ADP [cytosol] + L-cysteine [cytosol] + proton [cytosol] + hydrogenphosphate [cytosol]
   Genes: SA21236_RS11000

42. cytidine transport in via proton symport
   Cytidine [extracellular space] + proton [extracellular space] => Cytidine [cytosol] + proton [cytosol]
   Genes: SA21236_RS13715

43. Cytidine Transport in via Sodium Symport
   Cytidine [extracellular space] + Sodium [extracellular space] => Cytidine [cytosol] + Sodium [cytosol]
   Genes: SA21236_RS05340

44. diacetyl transport out via proton antiport
   Diacetyl [cytosol] + proton [extracellular space] => Diacetyl [extracellular space] + proton [cytosol]

45. deoxyadenosine transport in via proton symport reversible
   2-deoxyadenosine [extracellular space] + proton [extracellular space] <=> 2-deoxyadenosine [cytosol] + proton [cytosol]
   Genes: unknown gene and SA21236_RS13715

46. D-Alanine Transport via Proton Symport
   D-alanine [extracellular space] + proton [extracellular space] <=> D-alanine [cytosol] + proton [cytosol]
   Genes: (SA21236_RS10885 or SA21236_RS07960) or SA21236_RS15280 or ((SA21236_RS10885 or SA21236_RS07960) and unknown gene)

47. deoxycytidine transport in via proton symport reversible
   Deoxycytidine [extracellular space] + proton [extracellular space] <=> Deoxycytidine [cytosol] + proton [cytosol]
   Genes: SA21236_RS13715

48. Gemcitabine (2,2-difluorodeoxycytidine) Purine nucleoside ABC transporter
   ATP [cytosol] + Gemcitabine [extracellular space] + Water [cytosol] => ADP [cytosol] + Gemcitabine [cytosol] + proton [cytosol] + hydrogenphosphate [cytosol]

49. 2,2-Difluorodeoxyuridine export
   2,2-Difluorodeoxyuridine [cytosol] => 2,2-Difluorodeoxyuridine [extracellular space]

50. deoxyguanosine transport in via proton symport
   Deoxyguanosine [extracellular space] + proton [extracellular space] => Deoxyguanosine [cytosol] + proton [cytosol]
   Genes: SA21236_RS13715

51. deoxyinosine transport in via proton symport
   Deoxyinosine [extracellular space] + proton [extracellular space] => Deoxyinosine [cytosol] + proton [cytosol]
   Genes: SA21236_RS13715

52. Deoxyribose transport via ABC system
   ATP [cytosol] + 2-deoxy-D-ribose [extracellular space] + Water [cytosol] => ADP [cytosol] + 2-deoxy-D-ribose [cytosol] + proton [cytosol] + hydrogenphosphate [cytosol]
   Genes: unknown gene and SA21236_RS05130 and unknown genes

53. d_Serine transport via proton symport
   proton [extracellular space] + D-serine [extracellular space] <=> proton [cytosol] + D-serine [cytosol]
   Genes: SA21236_RS07960 or SA21236_RS10885

54. deoxyuridine transport in via proton symport
   Deoxyuridine [extracellular space] + proton [extracellular space] => Deoxyuridine [cytosol] + proton [cytosol]
   Genes: SA21236_RS13715

55. D-Lactate Transport via Proton Symport
   proton [extracellular space] + D-lactate [extracellular space] <=> proton [cytosol] + D-lactate [cytosol]

56. ethanol reversible transport via proton symport
   Ethanol [extracellular space] + proton [extracellular space] <=> Ethanol [cytosol] + proton [cytosol]

57. Fucose 1-phosphate transport via phosphate antiport
   L-Fucose 1-phosphate [extracellular space] + 2 hydrogenphosphate [cytosol] <=> L-Fucose 1-phosphate [cytosol] + 2 hydrogenphosphate [extracellular space]
   Genes: SA21236_RS04895

58. iron (II) transport via ABC system
   ATP [cytosol] + Fe2+ [extracellular space] + Water [cytosol] => ADP [cytosol] + Fe2+ [cytosol] + proton [cytosol] + hydrogenphosphate [cytosol]
   Genes: SA21236_RS09600 or SA21236_RS14995

59. iron (III) transport via ABC system, EC 3.6.3.30
   ATP [cytosol] + Fe3+ [extracellular space] + Water [cytosol] => ADP [cytosol] + Fe3+ [cytosol] + proton [cytosol] + hydrogenphosphate [cytosol]

60. iron III transport
   Fe3+ [extracellular space] => Fe3+ [cytosol]
   Genes: SA21236_RS05495 and SA21236_RS05490

61. Ferrichrome transport via ABC module
   ATP [cytosol] + Ferrichrome [extracellular space] + Water [cytosol] => ADP [cytosol] + Ferrichrome [cytosol] + proton [cytosol] + hydrogenphosphate [cytosol]
   Genes: (SA21236_RS10685 and SA21236_RS10680 and (SA21236_RS10675 or SA21236_RS10670)) or unknown genes and SA21236_RS13100 and unknown gene) or (SA21236_RS07500 and SA21236_RS07495) or (SA21236_RS14830 or SA21236_RS08685 or SA21236_RS07490)

62. iron (III) dicitrate transport via ABC system
   ATP [cytosol] + 2 Citrate [extracellular space] + Fe3+ [extracellular space] + Water [cytosol] => ADP [cytosol] + 2 Citrate [cytosol] + Fe3+ [cytosol] + proton [cytosol] + hydrogenphosphate [cytosol]
   Genes: SA21236_RS13935

63. formate transport in via proton symport
   Formate [extracellular space] + proton [extracellular space] <=> Formate [cytosol] + proton [cytosol]
   Genes: SA21236_RS11050 or SA21236_RS05300

64. D-fructose transport via PEP:Pyr PTS
   D-Fructose [extracellular space] + Phosphoenolpyruvate [cytosol] => D-Fructose 1-phosphate [cytosol] + Pyruvate [cytosol]
   Genes: unknown gene and SA21236_RS13220 and SA21236_RS12850 and SA21236_RS12850 and SA21236_RS12850

65. Glucose-6-phosphate transport via phosphate antiport
   D-Glucose 6-phosphate [extracellular space] + 2 hydrogenphosphate [cytosol] => D-Glucose 6-phosphate [cytosol] + 2 hydrogenphosphate [extracellular space]
   Genes: SA21236_RS04895

66. Galactitol transport via PEP:Pyr PTS
   galactitol [extracellular space] + Phosphoenolpyruvate [cytosol] => Galactitol 1-phosphate [cytosol] + Pyruvate [cytosol]
   Genes: SA21236_RS05010 and unknown gene and SA21236_RS13220 and SA21236_RS05015 and SA21236_RS05020

67. D-galactose transport via ABC system, EC 3.6.3.17
   ATP [cytosol] + D-Galactose [extracellular space] + Water [cytosol] => ADP [cytosol] + D-Galactose [cytosol] + proton [cytosol] + hydrogenphosphate [cytosol]

68. D-glucosamine transport via PEP:Pyr PTS
   D-Glucosamine [extracellular space] + Phosphoenolpyruvate [cytosol] => D-Glucosamine 6-phosphate [cytosol] + Pyruvate [cytosol]
   Genes: SA21236_RS13220 and unknown gene

69. gbbtn[c] ABC transport
   ATP [cytosol] + gamma-butyrobetaine [extracellular space] + Water [cytosol] => ADP [cytosol] + gamma-butyrobetaine [cytosol] + proton [cytosol] + hydrogenphosphate [cytosol]
   Genes: SA21236_RS12750 and unknown genes

70. D-gluconate transport via proton symport, reversible
   D-gluconate [extracellular space] + proton [extracellular space] <=> D-gluconate [cytosol] + proton [cytosol]
   Genes: SA21236_RS15220

71. D-glucose transport via ABC system, EC 3.6.3.17
   ATP [cytosol] + D-glucose [extracellular space] + Water [cytosol] => ADP [cytosol] + D-glucose [cytosol] + proton [cytosol] + hydrogenphosphate [cytosol]
   Genes: SA21236_RS04855

72. D-glucose transport via PEP:Pyr PTS
   D-glucose [extracellular space] + Phosphoenolpyruvate [cytosol] => D-Glucose 6-phosphate [cytosol] + Pyruvate [cytosol]
   Genes: ((SA21236_RS04750 or SA21236_RS15055) and (SA21236_RS15055 or SA21236_RS16150 or SA21236_RS04750) and (SA21236_RS15055 or SA21236_RS04750)) or (SA21236_RS13220 and unknown gene and (SA21236_RS15055 or SA21236_RS04750) and (SA21236_RS04750 or SA21236_RS15055 or SA21236_RS16150) and (SA21236_RS15055 or SA21236_RS04750)) or (SA21236_RS04995 and SA21236_RS04995)

73. L-glutamine transport via ABC system, EC 3.6.3.21
   ATP [cytosol] + L-glutamine [extracellular space] + Water [cytosol] => ADP [cytosol] + L-glutamine [cytosol] + proton [cytosol] + hydrogenphosphate [cytosol]
   Genes: 904739.3.3_24.peg

74. L-glutamate transport via ABC system, EC 3.6.3.21
   ATP [cytosol] + L-glutamate [extracellular space] + Water [cytosol] => ADP [cytosol] + L-glutamate [cytosol] + proton [cytosol] + hydrogenphosphate [cytosol]
   Genes: SA21236_RS04200

75. L-glutamate transport via proton symport, reversible
   L-glutamate [extracellular space] + proton [extracellular space] <=> L-glutamate [cytosol] + proton [cytosol]
   Genes: SA21236_RS11145

76. Glycyl-L-asparagine transport via ABC system
   ATP [cytosol] + Glycyl-L-asparagine [extracellular space] + Water [cytosol] => ADP [cytosol] + Glycyl-L-asparagine [cytosol] + proton [cytosol] + hydrogenphosphate [cytosol]
   Genes: (SA21236_RS14605 or SA21236_RS14625) or (SA21236_RS14595 or SA21236_RS14635) or (SA21236_RS14620 or SA21236_RS14600) or SA21236_RS06390 or (SA21236_RS14610 or SA21236_RS14615 or SA21236_RS04970)

77. Glycyl-L-aspartate transport via ABC system
   ATP [cytosol] + Glycyl-L-aspartate [extracellular space] + Water [cytosol] => ADP [cytosol] + Glycyl-L-aspartate [cytosol] + proton [cytosol] + hydrogenphosphate [cytosol]
   Genes: (SA21236_RS14605 or SA21236_RS14625) or (SA21236_RS14595 or SA21236_RS14635) or (SA21236_RS14600 or SA21236_RS14620) or SA21236_RS06390 or (SA21236_RS14610 or SA21236_RS14615 or SA21236_RS04970)

78. Glycine betaine transport via ABC system
   ATP [cytosol] + glycine betaine [extracellular space] + Water [cytosol] => ADP [cytosol] + glycine betaine [cytosol] + proton [cytosol] + hydrogenphosphate [cytosol]
   Genes: (unknown gene and SA21236_RS12750 and unknown gene) or SA21236_RS12750

79. Glycine betaine transport via proton symport, reversible
   glycine betaine [extracellular space] + proton [extracellular space] <=> glycine betaine [cytosol] + proton [cytosol]
   Genes: SA21236_RS07450 or SA21236_RS11965

80. glycerol-3-phosphate transport in via proton symport irreversible
   Glycerol 3-phosphate [extracellular space] + proton [extracellular space] => Glycerol 3-phosphate [cytosol] + proton [cytosol]
   Genes: SA21236_RS05455

81. Gly-Cys ABC transporter
   ATP [cytosol] + Gly-Cys [extracellular space] + Water [cytosol] => ADP [cytosol] + Gly-Cys [cytosol] + proton [cytosol] + hydrogenphosphate [cytosol]
   Genes: (SA21236_RS14625 or SA21236_RS14605) or (SA21236_RS14635 or SA21236_RS14595) or (SA21236_RS14600 or SA21236_RS14620) or SA21236_RS06390 or (SA21236_RS14615 or SA21236_RS04970 or SA21236_RS14610)

82. Glycerol Transport via Channel
   Glycerol [cytosol] <=> Glycerol [extracellular space]
   Genes: SA21236_RS12485

83. Glycyl-L-glutamine transport via ABC system
   ATP [cytosol] + Glycyl-L-glutamine [extracellular space] + Water [cytosol] => ADP [cytosol] + Glycyl-L-glutamine [cytosol] + proton [cytosol] + hydrogenphosphate [cytosol]
   Genes: (SA21236_RS14605 or SA21236_RS14625) or (SA21236_RS14635 or SA21236_RS14595) or (SA21236_RS14600 or SA21236_RS14620) or SA21236_RS06390 or (SA21236_RS14610 or SA21236_RS14615 or SA21236_RS04970)

84. Glycyl-L-glutamate transport via ABC system
   ATP [cytosol] + Glycyl-L-glutamate [extracellular space] + Water [cytosol] => ADP [cytosol] + Glycyl-L-glutamate [cytosol] + proton [cytosol] + hydrogenphosphate [cytosol]
   Genes: (SA21236_RS14625 or SA21236_RS14605) or (SA21236_RS14635 or SA21236_RS14595) or (SA21236_RS14600 or SA21236_RS14620) or SA21236_RS06390 or (SA21236_RS14610 or SA21236_RS14615 or SA21236_RS04970)

85. Transport of Glycylleucine by the Apical Pept1 Amino Acid Transporters
   Glycylleucine [extracellular space] + proton [extracellular space] => Glycylleucine [cytosol] + proton [cytosol]
   Genes: (SA21236_RS14605 or SA21236_RS14625) or (SA21236_RS14635 or SA21236_RS14595) or (SA21236_RS14620 or SA21236_RS14600) or SA21236_RS06390 or (SA21236_RS14610 or SA21236_RS14615 or SA21236_RS04970)

Subsystem: Transport, extracellular